One subsystem of Gut microbiome atlas model msp_0268, a genome-scale metabolic model of Blautia sp. N6H1-15 (metagenomic species pangenome msp_0268): 23 reactions.
The model file names no subsystems; reactions are grouped by the subsystem or pathway that their identifiers have in BiGG, VMH, KEGG or MetaCyc, so a group may be only a fragment of its pathway.

1. L-Arginine carboxy-lyase, EC 4.1.1.19
   L-Arginine + H+ → CO2 + Agmatine  (cytosol)

2. Agmatine amidinohydrolase, EC 3.5.3.11
   H2O + Agmatine → Urea + Putrescine  (cytosol)

3. Urea:carbon-dioxide ligase (ADP-forming), EC 6.3.4.6
   ATP + Urea + H2CO3 → ADP + Phosphate + H+ + Allophanate  (cytosol)

4. Acetyl-CoA:alkane-alpha,omega-diamine N-acetyltransferase, EC 2.3.1.57
   Acetyl-CoA + Putrescine → CoA + H+ + N-Acetylputrescine  (cytosol)

5. putrescine:2-oxoglutarate aminotransferase, EC 2.6.1.29, 2.6.1.82
   2-Oxoglutarate + Putrescine ⇌ L-Glutamate + 4-Aminobutanal  (cytosol)

6. ATP:L-glutamate 5-phosphotransferase, EC 2.7.2.11
   ATP + L-Glutamate + H+ ⇌ ADP + L-Glutamyl 5-phosphate  (cytosol)

7. L-Glutamate-5-semialdehyde:NADP+ 5-oxidoreductase (phosphorylationg), EC 1.2.1.41
   NADP + Phosphate + L-Glutamate5-semialdehyde ⇌ NADPH + L-Glutamyl 5-phosphate  (cytosol)

8. Acetyl-CoA:L-glutamate N-acetyltransferase, EC 2.3.1.1
   Acetyl-CoA + L-Glutamate → CoA + H+ + N-Acetyl-L-glutamate  (cytosol)

9. N2-Acetyl-L-ornithine:L-glutamate N-acetyltransferase, EC 2.3.1.35
   L-Glutamate + N-Acetylornithine ⇌ Ornithine + N-Acetyl-L-glutamate  (cytosol)

10. L-Ornithine carboxy-lyase, EC 4.1.1.17
   Ornithine + H+ → CO2 + Putrescine  (cytosol)

11. Carbamoyl-phosphate:L-ornithine carbamoyltransferase, EC 2.1.3.3
   Ornithine + Carbamoylphosphate → Phosphate + 2 H+ + Citrulline  (cytosol)

12. ATP:N-acetyl-L-glutamate 5-phosphotransferase, EC 2.7.2.8
   ATP + H+ + N-Acetyl-L-glutamate ⇌ ADP + n-acetylglutamyl-phosphate  (cytosol)

13. N-Acetyl-L-glutamate-5-semialdehyde:NADP+ 5-oxidoreductase, EC 1.2.1.38
   NADP + Phosphate + 2-Acetamido-5-oxopentanoate ⇌ NADPH + n-acetylglutamyl-phosphate  (cytosol)

14. N2-Acetyl-L-ornithine:2-oxoglutarate aminotransferase, EC 2.6.1.11
   2-Oxoglutarate + N-Acetylornithine ⇌ L-Glutamate + 2-Acetamido-5-oxopentanoate  (cytosol)

15. 4-Aminobutyraldehyde:NAD+ oxidoreductase, EC 1.2.1.3
   H2O + NADP + 4-Aminobutanal → NADPH + 2 H+ + GABA  (cytosol)

16. 4-aminobutanal:NAD+ 1-oxidoreductase, EC 1.2.1.19, 1.2.1.3
   H2O + NAD + 4-Aminobutanal → NADH + 2 H+ + GABA  (cytosol)

17. L-Proline:NAD+ 5-oxidoreductase, EC 1.5.1.2
   NAD + L-Proline ⇌ NADH + H+ + 1-Pyrroline-5-carboxylate  (cytosol)

18. L-Proline:NADP+ 5-oxidoreductase, EC 1.5.1.2
   NADP + L-Proline ⇌ NADPH + H+ + 1-Pyrroline-5-carboxylate  (cytosol)

19. 4-Guanidinobutanamide amidohydrolase, EC 3.5.1.4
   H2O + 4-Guanidinobutanamide → NH3 + 4-Guanidinobutanoate  (cytosol)

20. trans-4-Hydroxy-L-proline:NAD+ 5-oxidoreductase, EC 1.5.1.2, 1.5.1.12
   NAD + trans-4-Hydroxy-L-proline ⇌ NADH + H+ + 3-Hydroxy-L-1-pyrroline-5-carboxylate  (cytosol)

21. trans-4-Hydroxy-L-proline:NADP+ 5-oxidoreductase, EC 1.5.1.2, 1.5.1.12
   NADP + trans-4-Hydroxy-L-proline ⇌ NADPH + H+ + 3-Hydroxy-L-1-pyrroline-5-carboxylate  (cytosol)

22. N4-Acetylaminobutanal:NAD+ oxidoreductase, EC 1.2.1.3
   H2O + NAD + N4-Acetylaminobutanal → NADH + 2 H+ + 4-Acetamidobutanoate  (cytosol)

23. rxn05124, EC 1.4.3.-
   H2O + O2 + gamma-L-Glutamylputrescine → NH3 + H2O2 + gamma-glutamyl-gamma-butyraldehyde  (cytosol)

Subsystem: Arginine and proline metabolism